THIAMINE METABOLISM in an organism or community that the file does not name
Subsystem of reduced_model_S11 (LewisLabUCSD/iCHO3K), a genome-scale metabolic model of an organism or community that the file does not name. It holds 3 reactions and 1 gene.

- h2o + thiamine diphosphate -> H+ + phosphate + thiamin monophosphate in the mitochondrion. thiamin pyrophosphatase, mitochondrial (EC 3.6.1, 3.6.1.-, 3.6.1.15), no gene assigned.
- h2o + thiamin monophosphate -> phosphate + thiamin in the cytosol. thiamin phosphatase (EC 3.1.3.2), no gene assigned.
- atp c10h12n5o13p3 + thiamin -> amp c10h12n5o7p + H+ + thiamine diphosphate in the cytosol. Thiamin pyrophosphokinase (EC 2.7.6.2), encoded by Tpk1.